One subsystem of Ruminococcus torques ATCC 27756 (cgj-tang/MAMBO_MCMC_run), a genome-scale metabolic model of [Ruminococcus] torques ATCC 27756: 5 reactions and 4 genes.
The model file names no subsystems; reactions are grouped by the subsystem or pathway that their identifiers have in BiGG, VMH, KEGG or MetaCyc, so a group may be only a fragment of its pathway.

reaction | equation | compartment | EC | gene rule | PMID
4-hydroxy-3-methylbut-2-enyl diphosphate reductase (NADP), reversible | 1-hydroxy-2-methyl-2-(E)-butenyl 4-diphosphate + proton + Nicotinamide adenine dinucleotide phosphate - reduced <-> Dimethylallyl diphosphate + Water + Nicotinamide adenine dinucleotide phosphate | cytosol | 1.17.1.2 | 0000000.0.peg.124 and 0000000.0.peg.125 | -
1-deoxy-D-xylulose reductoisomerase, reversible | 1-deoxy-D-xylulose 5-phosphate + proton + Nicotinamide adenine dinucleotide phosphate - reduced <-> 2-C-methyl-D-erythritol 4-phosphate + Nicotinamide adenine dinucleotide phosphate | cytosol | 1.1.1.267 | 0000000.0.peg.1225 | -
isopentenyl-diphosphateNAD(P)+ oxidoreductase | 1-hydroxy-2-methyl-2-(E)-butenyl 4-diphosphate + proton + Nicotinamide adenine dinucleotide phosphate - reduced -> Water + Isopentenyl diphosphate + Nicotinamide adenine dinucleotide phosphate | cytosol | 1.17.1.2 | 0000000.0.peg.124 and 0000000.0.peg.125 | -
geranylgeranyltranstransferase | 2-trans,6-trans,10-trans-geranylgeranyl diphosphate(3-) + Isopentenyl diphosphate -> all-trans-Pentaprenyl diphosphate + Diphosphate | cytosol | 2.5.1.81 | 0000000.0.peg.133 | -
trans-pentaprenyltranstransferase | Isopentenyl diphosphate + all-trans-Pentaprenyl diphosphate -> all-trans-Hexaprenyl diphosphate + Diphosphate | cytosol | 2.5.1.90 | 0000000.0.peg.133 | -

Subsystem: Terpenoid backbone biosynthesis